# Fatty acid degradation - Cutibacterium acnes hdn-1
KEGG pathway pacn00071
Organism: Cutibacterium acnes hdn-1 (Prokaryotes > Bacteria > Actinomycetota > Cutibacterium)
Genes are placed on KEGG's reference pathway by orthology. The organism may not use every step.
Only part of this genome's gene assignments is listed here.
Class: Metabolism > Lipid metabolism

Reactions:
* Hexadecanoic acid <=> Palmitoyl-CoA. ATP + Hexadecanoic acid + CoA <=> AMP + Palmitoyl-CoA + Diphosphate (R01280, EC 6.2.1.3). Catalysed by long-chain-fatty-acid---CoA ligase: TIA1EST1_07995, TIA1EST1_11020.

Modules complete in this genome:
* beta-Oxidation, acyl-CoA synthesis (M00086)
